1357994.3 (emmamglass/PATHGENN): Valine, leucine and isoleucine degradation
Organism: Campylobacter jejuni subsp. jejuni 00-2425
8 reactions and 4 genes.
The model file names no subsystems; reactions are grouped by the subsystem or pathway that their identifiers have in BiGG, VMH, KEGG or MetaCyc, so a group may be only a fragment of its pathway.
The model names genes by KEGG entries, such as cjj:CJJ81176_0296. These are probably homologs, not this organism's own genes.

1. Valine Transaminase, EC 2.6.1.42, 2.6.1.6
   L-Valine + 2-Oxoglutarate <=> L-Glutamate + 3-Methyl-2-oxobutanoate  (cytosol)
   Genes: cjj:CJJ81176_0296

2. Isoleucine Transaminase, EC 2.6.1.42
   L-Isoleucine + 2-Oxoglutarate <=> L-Glutamate + 3MOP  (cytosol)
   Genes: cjj:CJJ81176_0296

3. BRANCHED-CHAINAMINOTRANSFERLEU-RXN, EC 2.6.1.42, 2.6.1.6, 2.6.1.67
   L-Leucine + 2-Oxoglutarate <=> L-Glutamate + 4MOP  (cytosol)
   Genes: cjj:CJJ81176_0296

4. 3-methyl-2-oxobutanoate dehydrogenase, 4-Methyl-2-oxopentanoate transforming, EC 1.2.4.4
   TPP + 4MOP + H+ <=> 3-Methyl-1-hydroxybutyl-TPP + CO2  (cytosol)
   Genes: sta:STHERM_c19760 or nba:CUN60_05185

5. 3-methyl-2-oxobutanoate dehydrogenase, 3-Methyl-2-oxopentanoate transforming, EC 1.2.4.4
   3MOP + TPP + H+ <=> 2-Methyl-1-hydroxybutyl-TPP + CO2  (cytosol)
   Genes: sta:STHERM_c19760 or nba:CUN60_05185

6. 3-methyl-2-oxobutanoate dehydrogenase, EC 1.2.4.4
   TPP + H+ + 3-Methyl-2-oxobutanoate <=> CO2 + 2-Methyl-1-hydroxypropyl-TPP  (cytosol)
   Genes: sta:STHERM_c19760 or nba:CUN60_05185

7. 3-methyl-2-oxobutanoate dehydrogenase, 2-Methyl-1-hydroxypropyl-ThPP transforming, EC 1.2.4.4
   2-Methyl-1-hydroxypropyl-TPP + Lipoamide <=> TPP + S-(2-Methylpropionyl)-dihydrolipoamide  (cytosol)
   Genes: sta:STHERM_c19760 or nba:CUN60_05185

8. Methylmalonyl-Coa Epimerase, EC 5.1.99.1
   L-methylmalonyl-CoA <=> D-methylmalonyl-CoA  (cytosol)
   Genes: cjb:BN148_1301

Genes: sta:STHERM_c19760, nba:CUN60_05185, cjj:CJJ81176_0296, cjb:BN148_1301